Valine, leucine and isoleucine degradation in Desulfovibrio desulfuricans ND132
Subsystem of Path2Models BMID000000140396, a genome-scale metabolic model of Desulfovibrio desulfuricans ND132. It holds 11 reactions and 19 genes.
The model assigns no subsystems; reactions are grouped by the KEGG pathway of their KEGG reaction, so a group may be only a fragment of its pathway. Arrows are two-way because the pipeline did not curate directions.

1. L-Isoleucine:oxygen oxidoreductase (deaminating), EC 1.4.3.2
   H2O + L-isoleucine zwitterion + dioxygen <-> NH4(+) + hydrogen peroxide + (S)-3-methyl-2-oxovalerate  (intracellular)
   Genes: DND132_0580 or DND132_0714

2. L-Isoleucine:2-oxoglutarate aminotransferase, EC 2.6.1.42, 2.6.1.67
   2-oxoglutarate + L-isoleucine zwitterion <-> (S)-3-methyl-2-oxovalerate + L-glutamate  (intracellular)
   Genes: DND132_0580 or DND132_0714 or MetaCyc_GH21_597_MONOMER

3. R07603, EC 1.2.4.4
   2 H(+) + (S)-3-methyl-2-oxovalerate + Thiamine diphosphate <-> CO(2) + 2-Methyl-1-hydroxybutyl-TPP  (intracellular)
   Genes: DND132_0027

4. R07604, EC 1.2.4.4
   H(+) + [Dihydrolipoyllysine-residue (2-methylpropanoyl)transferase] S-(2-methylbutanoyl)dihydrolipoyllysine + Thiamine diphosphate <-> 2-Methyl-1-hydroxybutyl-TPP + Enzyme N6-(lipoyl)lysine  (intracellular)
   Genes: DND132_0027

5. enzyme N6-(dihydrolipoyl)lysine:NAD+ oxidoreductase, EC 1.8.1.4
   H(+) + NADH(2-) + Enzyme N6-(lipoyl)lysine <-> dihydrolipoylprotein + NAD(+)  (intracellular)
   Genes: DND132_0027 or DND132_0123 or DND132_0124 or DND132_0125 or DND132_0126 or DND132_0573 or DND132_0574 or DND132_1252 or DND132_2277 or DND132_2278 or DND132_2279 or DND132_2280 or DND132_3103 or DND132_3105 or DND132_3106

6. (S)-2-methylbutanoyl-CoA:enzyme N6-(dihydrolipoyl)lysine S-(2-methylbutanoyl)transferase, EC 2.3.1.168
   dihydrolipoylprotein + 2-methylbutanoyl-CoA <-> CoA + [Dihydrolipoyllysine-residue (2-methylpropanoyl)transferase] S-(2-methylbutanoyl)dihydrolipoyllysine  (intracellular)
   Genes: DND132_0027

7. L-leucine:NAD+ oxidoreductase (deaminating), EC 1.4.1.9
   H(+) + NADH(2-) + NH4(+) + 4-methyl-2-oxopentanoate <-> L-leucine zwitterion + H2O + NAD(+)  (intracellular)
   Genes: DND132_0580 or DND132_0714

8. L-Leucine:2-oxoglutarate aminotransferase, EC 2.6.1.42, 2.6.1.6, 2.6.1.67
   4-methyl-2-oxopentanoate + L-glutamate <-> L-leucine zwitterion + 2-oxoglutarate  (intracellular)
   Genes: DND132_0580 or DND132_0714 or MetaCyc_GH21_597_MONOMER

9. L-Valine:2-oxoglutarate aminotransferase, EC 2.6.1.42, 2.6.1.6
   3-methyl-2-oxobutanoate + L-glutamate <-> L-valine zwitterion + 2-oxoglutarate  (intracellular)
   Genes: DND132_0580 or DND132_0714 or MetaCyc_GH21_597_MONOMER

10. L-Valine:NAD+ oxidoreductase(deaminating), EC 1.4.1.23, 1.4.1.9
   H(+) + NADH(2-) + NH4(+) + 3-methyl-2-oxobutanoate <-> L-valine zwitterion + H2O + NAD(+)  (intracellular)
   Genes: DND132_0580 or DND132_0714

11. 3-methyl-2-oxobutanoate:ferredoxin oxidoreductase (decarboxylating;CoA-2-methylpropanoylating), EC 1.2.7.7
   H(+) + CO(2) + reduced ferredoxin + isobutyryl-CoA <-> CoA + oxidized ferredoxin + 3-methyl-2-oxobutanoate  (intracellular)
   Genes: MetaCyc_GH21_1285_MONOMER